BiGGr 562_28411: Glycolysis / Gluconeogenesis
Organism: Escherichia coli (genome 562.28411)
18 reactions and 32 genes.
The model file names no subsystems; reactions are grouped by the subsystem or pathway that their identifiers have in BiGG, VMH, KEGG or MetaCyc, so a group may be only a fragment of its pathway.

1. Glucose-1-phosphatase, EC 3.1.3.10
   D-glucopyranose 1-phosphate(2-) + H2O => D-glucopyranose + phosphate  (cytosol)
   Genes: EKDJFMME_02300 or EKDJFMME_03885 or EKDJFMME_03701

2. hexokinase (D-glucose:ATP), EC 2.7.1.1, 2.7.1.2
   ATP(4-) + D-glucopyranose => ADP(3-) + D-glucopyranose 6-phosphate(2-) + hydron  (cytosol)
   Genes: EKDJFMME_02395

3. pyruvate kinase, EC 2.7.1.40
   ADP(3-) + hydron + phosphonatoenolpyruvate => ATP(4-) + pyruvate  (cytosol)
   Genes: EKDJFMME_01860 or EKDJFMME_01681

4. glucose-1-phosphate adenylyltransferase, EC 2.7.7.27
   ATP(4-) + D-glucopyranose 1-phosphate(2-) + hydron => ADP alpha-D-glucoside(2-) + diphosphate(3-)  (cytosol)
   Genes: EKDJFMME_03424

5. phosphoenolpyruvate synthase, EC 2.7.9.2
   ATP(4-) + H2O + pyruvate => adenosine 5'-monophosphate(2-) + 2 hydron + phosphonatoenolpyruvate + phosphate  (cytosol)
   Genes: EKDJFMME_01708

6. glyceraldehyde-3-phosphate dehydrogenase, EC 1.2.1.12, 1.2.1.59
   glyceraldehyde 3-phosphate(2-) + NAD(1-) + phosphate <=> 3-phosphonato-D-glyceroyl phosphate(4-) + hydron + NADH(2-)  (cytosol)
   Genes: EKDJFMME_01785 or EKDJFMME_01419

7. phosphoglycerate kinase, EC 2.7.2.3
   3-phosphonato-D-glycerate(3-) + ATP(4-) <=> 3-phosphonato-D-glyceroyl phosphate(4-) + ADP(3-)  (cytosol)
   Genes: EKDJFMME_02931

8. enolase, EC 4.2.1.11
   2-phosphonato-D-glycerate(3-) <=> H2O + phosphonatoenolpyruvate  (cytosol)
   Genes: EKDJFMME_02784

9. phosphofructokinase, EC 2.7.1.11
   ATP(4-) + beta-D-fructofuranose 6-phosphate(2-) => ADP(3-) + beta-D-fructofuranose 1,6-bisphosphate(4-) + hydron  (cytosol)
   Genes: EKDJFMME_03919 or EKDJFMME_01729

10. fructose-bisphosphatase, EC 3.1.3.11
   beta-D-fructofuranose 1,6-bisphosphate(4-) + H2O => beta-D-fructofuranose 6-phosphate(2-) + phosphate  (cytosol)
   Genes: EKDJFMME_04242 or EKDJFMME_03928 or EKDJFMME_02935 or EKDJFMME_03701

11. glucose-6-phosphate isomerase, EC 5.3.1.9
   D-glucopyranose 6-phosphate(2-) <=> beta-D-fructofuranose 6-phosphate(2-)  (cytosol)
   Genes: EKDJFMME_04028

12. fructose 6-phosphate aldolase, EC 4.1.2
   beta-D-fructofuranose 6-phosphate(2-) <=> dihydroxyacetone + glyceraldehyde 3-phosphate(2-)  (cytosol)
   Genes: EKDJFMME_00824 or EKDJFMME_03949

13. fructose-bisphosphate aldolase, EC 4.1.2.13
   beta-D-fructofuranose 1,6-bisphosphate(4-) <=> glycerone phosphate(2-) + glyceraldehyde 3-phosphate(2-)  (cytosol)
   Genes: EKDJFMME_02930 or EKDJFMME_02099

14. triose-phosphate isomerase, EC 5.3.1.1
   glycerone phosphate(2-) <=> glyceraldehyde 3-phosphate(2-)  (cytosol)
   Genes: EKDJFMME_03922

15. pyruvate dehydrogenase, EC 1.2.1, 1.2.1.51, 1.2.4.1
   coenzyme A(4-) + NAD(1-) + pyruvate => acetyl-CoA(4-) + CO2 + NADH(2-)  (cytosol)
   Genes: EKDJFMME_00109 and EKDJFMME_00110 and EKDJFMME_00108

16. glucose-6-phosphate phosphatase, EC 3.1.3.58, 3.1.3.9
   D-glucopyranose 6-phosphate(2-) + H2O => D-glucopyranose + phosphate  (cytosol)
   Genes: EKDJFMME_00821 or EKDJFMME_03827 or EKDJFMME_02300

17. Glucose-1-phosphatase, EC 3.1.3.10
   D-glucopyranose 1-phosphate(2-) + H2O => D-glucopyranose + phosphate  (periplasm)
   Genes: EKDJFMME_01002 or EKDJFMME_00383

18. phosphoglycerate mutase, EC 5.4.2.1, 5.4.2.11, 5.4.2.12
   2-phosphonato-D-glycerate(3-) <=> 3-phosphonato-D-glycerate(3-)  (cytosol)
   Genes: EKDJFMME_00754 or EKDJFMME_03614